One subsystem of modelPP_EST (edkerk/pcSecYeastSpecies), a genome-scale metabolic model of Komagataella phaffii GS115: 5 reactions.
The model file names no subsystems; reactions are grouped by the subsystem or pathway that their identifiers have in BiGG, VMH, KEGG or MetaCyc, so a group may be only a fragment of its pathway.

reaction | equation | compartment | EC | gene rule | PMID
fructose-1-phosphate kinase | ATP + D-Fructose 1-phosphate -> H+ + ADP + D-Fructose 1,6-bisphosphate | cytoplasm | 2.7.1.56 | - | -
alpha,alpha-trehalase (vacuolar) | H2O + Trehalose -> 2 D-Glucose | vacuole | 3.2.1.28 | - | -
alcohol dehydrogenase (glycerol) | NAD+ + Glycerol <-> H+ + NADH + D-Glyceraldehyde | cytoplasm | 1.1.1.21, 1.1.1.72 | - | -
Cytidine hydrolase | H2O + Cytidine -> Cytosine + D-Ribose | cytoplasm | 3.2.2.3, 3.2.2.8 | - | -
Ribulose 5-phosphatase | H2O + D-Ribulose 5-phosphate -> Phosphate + D-ribulose | cytoplasm | - | - | -

Subsystem: Alternate Carbon Metabolism